One subsystem of SRR9275397.asm1 (Gibbons-Lab/2021_microbiome_course_data), a genome-scale metabolic model of an organism or community that the file does not name: 5 reactions and 3 genes.
The model file names no subsystems; reactions are grouped by the subsystem or pathway that their identifiers have in BiGG, VMH, KEGG or MetaCyc, so a group may be only a fragment of its pathway.

1. Alpha-glucuronidase, de-branching xylan
   H2O + Xylan (4 backbone units, 1 glcur side chain) <=> D-Glucuronate + Xylotetraose  (cytosol)
   Genes: k141_125_85

2. Exo-xylosidase
   3 H2O + Xylotetraose <=> 4 D-Xylose  (cytosol)
   Genes: k141_106_17

3. Exo-xylosidase
   2 H2O + Xylotriose <=> 3 D-Xylose  (cytosol)
   Genes: k141_106_17

4. Exo-xylosidase
   H2O + Xylobiose <=> 2 D-Xylose  (cytosol)
   Genes: k141_106_17

5. Xylanase (endo-acting) (extracellular)
   H2O + Xylan (8 backbone units, 2 glcur side chain) => 2 Xylan (4 backbone units, 1 glcur side chain)  (extracellular space)
   Genes: k141_25_76

Genes: k141_125_85, k141_106_17, k141_25_76

Subsystem: Xylan Metabolism